Paracoccus_seperateNitrification_completeMedia (Riemer1818/cattlelyst_models_2021): Butanoate metabolism
Organism: Paracoccus denitrificans
3 reactions and 13 genes.
The model file names no subsystems; reactions are grouped by the subsystem or pathway that their identifiers have in BiGG, VMH, KEGG or MetaCyc, so a group may be only a fragment of its pathway.

- NAD + BDOH <-> NADH + H+ + ACTN in the cytosol_0. R Butane 2 3 diol NAD plus oxidoreductase (EC 1.1.1.4), encoded by fig|266.10.peg.2922 or fig|266.10.peg.2923 or fig|266.10.peg.3349.
- ACTN <-> (S)-Acetoin in the cytosol_0. Acetoin racemase (EC 5.1.2.4), encoded by fig|266.10.peg.2308.
- ATP + CoA + Acetoacetate -> PPi + AMP + H+ + Acetoacetyl-CoA in the cytosol_0. Acetoacetate:CoA ligase (AMP-forming) (EC 6.2.1.16), encoded by (fig|266.10.peg.2720 or fig|266.10.peg.4696 or fig|266.10.peg.4012 or fig|266.10.peg.4579 or fig|266.10.peg.2644 or fig|266.10.peg.4075 or fig|266.10.peg.3144 or fig|266.10.peg.4628 or fig|266.10.peg.3240) and unknown gene.